One subsystem of B_wexlerae (DriesClose/Validation-PaRMMoSaHN), a genome-scale metabolic model of an organism or community that the file does not name: 30 reactions and 9 genes.

1. Adenosine 5'-monophosphate phosphohydrolase, EC 3.1.3.5
   H2O + AMP → Phosphate + Adenosine  (cytosol)
   Genes: KMAKEL_13225
   KEGG R00183; MetaNetX MNXR102037

2. Adenosine aminohydrolase, EC 3.5.4.4
   H2O + H+ + Adenosine → NH3 + Inosine  (cytosol)
   Genes: KMAKEL_16260
   KEGG R01560; MetaNetX MNXR95432

3. inosine:phosphate alpha-D-ribosyltransferase, EC 2.4.2.1
   Phosphate + Inosine ⇌ Ribose 1-phosphate + HYXN  (cytosol)
   Genes: KMAKEL_05730 or KMAKEL_16260
   KEGG R01863; MetaNetX MNXR103347

4. hypoxanthine:NAD+ oxidoreductase, EC 1.17.1.4, 1.1.1.204
   H2O + NAD + HYXN ⇌ H+ + NADH + XAN  (cytosol)
   Genes: (KMAKEL_06070 or KMAKEL_18490 or KMAKEL_18905 or KMAKEL_18915 or KMAKEL_18925) and KMAKEL_18920
   KEGG R01768; MetaNetX MNXR100747

5. xanthine:NAD+ oxidoreductase, EC 1.17.1.4, 1.1.1.204
   H2O + NAD + XAN ⇌ H+ + NADH + Urate  (cytosol)
   Genes: (KMAKEL_06070 or KMAKEL_18490 or KMAKEL_18905 or KMAKEL_18915) and KMAKEL_18920 and KMAKEL_18925
   KEGG R02103; MetaNetX MNXR105225

6. Deoxyinosine:orthophosphate ribosyltransferase, EC 2.4.2.1
   Phosphate + Deoxyinosine ⇌ HYXN + deoxyribose-1-phosphate  (cytosol)
   Genes: KMAKEL_05730 or KMAKEL_16260
   KEGG R02748; MetaNetX MNXR103348

7. Deoxyguanosine:orthophosphate ribosyltransferase, EC 2.4.2.1
   Phosphate + Deoxyguanosine ⇌ Guanine + deoxyribose-1-phosphate  (cytosol)
   Genes: KMAKEL_05730 or KMAKEL_16260
   KEGG R01969; MetaNetX MNXR103346

8. guanosine:phosphate alpha-D-ribosyltransferase, EC 2.4.2.1
   Phosphate + Guanosine ⇌ Ribose 1-phosphate + Guanine  (cytosol)
   Genes: KMAKEL_05730 or KMAKEL_16260
   KEGG R02147; MetaNetX MNXR103345

9. Adenosine:phosphate alpha-D-ribosyltransferase, EC 2.4.2.1
   Phosphate + Adenosine ⇌ Adenine + Ribose 1-phosphate  (cytosol)
   Genes: KMAKEL_05730 or KMAKEL_16260
   KEGG R01561; MetaNetX MNXR103343

10. Deoxyadenosine:orthophosphate ribosyltransferase, EC 2.4.2.1
   Phosphate + Deoxyadenosine ⇌ Adenine + deoxyribose-1-phosphate  (cytosol)
   Genes: KMAKEL_05730 or KMAKEL_16260
   KEGG R02557; MetaNetX MNXR103344

11. deoxyuridine:orthophosphate 2-deoxy-D-ribosyltransferase, EC 2.4.2.1
   Phosphate + Deoxyuridine ⇌ Uracil + deoxyribose-1-phosphate  (cytosol)
   Genes: KMAKEL_05730 or KMAKEL_16260
   KEGG R02484; MetaNetX MNXR97818

12. purine-nucleoside:phosphate ribosyltransferase, EC 2.4.2.1
   Phosphate + Nebularine ⇌ Ribose 1-phosphate + Purine  (cytosol)
   Genes: KMAKEL_05730 or KMAKEL_16260
   KEGG R08368; MetaNetX MNXR103350

13. Cytidine-5'-monophosphate phosphohydrolase, EC 3.1.3.5
   H2O + CMP → Phosphate + Cytidine  (cytosol)
   Genes: KMAKEL_13225
   KEGG R00511; MetaNetX MNXR102034

14. Uridine 5'-monophosphate phosphohydrolase, EC 3.1.3.5
   H2O + UMP → Phosphate + Uridine  (cytosol)
   Genes: KMAKEL_13225
   KEGG R00963; MetaNetX MNXR102032

15. Inosine 5'-monophosphate phosphohydrolase, EC 3.1.3.5
   H2O + IMP → Phosphate + Inosine  (cytosol)
   Genes: KMAKEL_13225
   KEGG R01126; MetaNetX MNXR102030

16. Guanosine 5'-monophosphate phosphohydrolase, EC 3.1.3.5
   H2O + GMP → Phosphate + Guanosine  (cytosol)
   Genes: KMAKEL_13225
   KEGG R01227; MetaNetX MNXR100381

17. Thymidylate 5'-phosphohydrolase, EC 3.1.3.5
   H2O + dTMP → Phosphate + Thymidine  (cytosol)
   Genes: KMAKEL_13225
   KEGG R01569; MetaNetX MNXR102035

18. 2'-Deoxycytidine 5'-monophosphate phosphohydrolase, EC 3.1.3.5
   H2O + dCMP → Phosphate + Deoxycytidine  (cytosol)
   Genes: KMAKEL_13225
   KEGG R01664; MetaNetX MNXR102033

19. 2'-Deoxyguanosine 5'-monophosphate phosphohydrolase, EC 3.1.3.5
   H2O + dGMP → Phosphate + Deoxyguanosine  (cytosol)
   Genes: KMAKEL_13225
   KEGG R01968; MetaNetX MNXR102038

20. 2'-Deoxyadenosine 5'-monophosphate phosphohydrolase, EC 3.1.3.5
   H2O + dAMP → Phosphate + Deoxyadenosine  (cytosol)
   Genes: KMAKEL_13225
   KEGG R02088; MetaNetX MNXR102036

21. Deoxyadenosine aminohydrolase, EC 3.5.4.4
   H2O + H+ + Deoxyadenosine → NH3 + Deoxyinosine  (cytosol)
   Genes: KMAKEL_16260
   KEGG R02556; MetaNetX MNXR97076

22. 2'-Deoxyuridine 5'-monophosphate phosphohydrolase, EC 3.1.3.5
   H2O + dUMP → Phosphate + Deoxyuridine  (cytosol)
   Genes: KMAKEL_13225
   KEGG R02102; MetaNetX MNXR102028

23. Nicotinamide ribonucleotide phosphohydrolase, EC 3.1.3.5
   H2O + Nicotinamide ribonucleotide → Phosphate + N-Ribosylnicotinamide  (cytosol)
   Genes: KMAKEL_13225
   KEGG R02323; MetaNetX MNXR101970

24. N-Ribosylnicotinamide:orthophosphate ribosyltransferase, EC 2.4.2.1
   Phosphate + N-Ribosylnicotinamide → H+ + Ribose 1-phosphate + Nicotinamide  (cytosol)
   Genes: KMAKEL_05730 or KMAKEL_16260
   KEGG R02294; MetaNetX MNXR103048

25. Xanthosine 5'-phosphate phosphohydrolase, EC 3.1.3.5
   H2O + XMP → Phosphate + Xanthosine  (cytosol)
   Genes: KMAKEL_13225
   KEGG R02719; MetaNetX MNXR102029

26. Xanthosine:orthophosphate ribosyltransferase, EC 2.4.2.1
   Phosphate + Xanthosine → Ribose 1-phosphate + XAN  (cytosol)
   Genes: KMAKEL_05730 or KMAKEL_16260
   KEGG R02297; MetaNetX MNXR103349

27. Nicotinate D-ribonucleotide phosphohydrolase, EC 3.1.3.5
   H2O + Nicotinate ribonucleotide → Phosphate + Nicotinate D-ribonucleoside  (cytosol)
   Genes: KMAKEL_13225
   KEGG R03346; MetaNetX MNXR102027

28. Nicotinate D-ribonucleoside:orthophosphate ribosyltransferase, EC 2.4.2.1
   Phosphate + Nicotinate D-ribonucleoside → H+ + Ribose 1-phosphate + Niacin  (cytosol)
   Genes: KMAKEL_05730 or KMAKEL_16260
   KEGG R02295; MetaNetX MNXR102011

29. 5'-ribonucleotide phosphohydrolase, EC 3.1.3.5
   H2O + 5'-Ribonucleotide → Phosphate + H+ + Ribonucleoside  (cytosol)
   Genes: KMAKEL_13225
   KEGG R07297; MetaNetX MNXR110972

30. 5'-nucleotidase (dIMP), EC 3.1.3.5
   H2O + dIMP → Phosphate + Deoxyinosine  (cytosol)
   Genes: KMAKEL_13225

Subsystem: adenosine nucleotides degradation II